# Phosphatidylcholine Biosynthesis PC(24:0/22:0) (PW152169)

Organism: Bos taurus
Category: Metabolic
Propagated by homology from PW015889

## Description
Phosphatidylcholines (PC) are a class of phospholipids that incorporate a phosphocholine headgroup into a diacylglycerol backbone. They are the most abundant phospholipid in eukaryotic cell membranes and has both structural and signalling roles. In eukaryotes, there exist two phosphatidylcholine biosynthesis pathways: the Kennedy pathway and the methylation pathway. The Kennedy pathway begins with the direct phosphorylation of free choline into phosphocholine followed by conversion into CDP-choline and subsequently phosphatidylcholine. It is the major synthesis route in animals. The methylation pathway involves the 3 successive methylations of phosphatidylethanolamine to form phosphatidylcholine. The first reaction of the Kennedy pathway involves the cytosol-localized enzyme choline/ethanolamine kinase catalyzing the conversion of choline into phosphocholine. Second, choline-phosphate cytidylyltransferase, localized to the endoplasmic reticulum membrane, catalyzes the conversion of phosphocholine to CDP-choline. Last, choline/ethanolaminephosphotransferase catalyzes phosphatidylcholine biosynthesis from CDP-choline. It requires either magnesium or manganese ions as cofactors. A parallel Kennedy pathway forms phosphatidylethanolamine from ethanolamine - the only difference being a different enzyme, ethanolamine-phosphate cytidylyltransferase, catalyzing the second step. Phosphatidylethanolamine is also synthesized from phosphatidylserine in the mitochondrial membrane by phosphatidylserine decarboxylase. Phosphatidylethanolamine funnels into the methylation pathway in which phosphatidylethanolamine N-methyltransferase (PEMT) then catalyzes three sequential N-methylation steps to convert phosphatidylethanolamine to phosphatidylcholine. PEMT uses S-adenosyl-L-methionine as a methyl donor.

## Reactions among these elements
1. Ethanolamine + Adenosine triphosphate => O-Phosphoethanolamine + Adenosine diphosphate + Hydrogen Ion; enzyme: Choline/ethanolamine kinase
2. Cytidine triphosphate + O-Phosphoethanolamine => Pyrophosphate + CDP-ethanolamine; enzyme: Ethanolamine-phosphate cytidylyltransferase (PCYT2)
3. CDP-ethanolamine + DG(24:0/22:0/0:0) => Cytidine monophosphate + PE(24:0/22:0); enzyme: Choline/ethanolaminephosphotransferase
4. S-Adenosylmethionine + PE(24:0/22:0) => S-Adenosylhomocysteine + PE-NMe(24:0/22:0); enzyme: Phosphatidylethanolamine N-methyltransferase
5. PE-NMe(24:0/22:0) + S-Adenosylmethionine => PE-NMe2(24:0/22:0) + S-Adenosylhomocysteine; enzyme: Phosphatidylethanolamine N-methyltransferase
6. S-Adenosylmethionine + PE-NMe2(24:0/22:0) => S-Adenosylhomocysteine + PC(24:0/22:0); enzyme: Phosphatidylethanolamine N-methyltransferase
7. Choline + Adenosine triphosphate => Phosphorylcholine + Adenosine diphosphate; enzyme: Choline/ethanolamine kinase
8. Phosphorylcholine + Cytidine triphosphate + Hydrogen Ion => CDP-Choline + Pyrophosphate; enzyme: Choline-phosphate cytidylyltransferase (PCYT2)
9. CDP-Choline + DG(24:0/22:0/0:0) => Cytidine monophosphate + Hydrogen Ion + PC(24:0/22:0); enzyme: Choline/ethanolaminephosphotransferase
10. Phosphorylcholine => CDP-Choline; enzyme: Choline-phosphate cytidylyltransferase A (PCYT2)
11. PS(24:0/22:0) => PE(24:0/22:0) + Carbon dioxide; enzyme: Phosphatidylserine decarboxylase

## Proteins
Ethanolamine-phosphate cytidylyltransferase (PCYT2, Q5EA75); Phosphatidylethanolamine N-methyltransferase (PEMT, Q7YRH6); Choline-phosphate cytidylyltransferase; Choline/ethanolamine kinase; Choline/EthanolaminePhosphoTransferase

## Genes in the diagram
CHKA, CHPT1

## Metabolites
Adenosine diphosphate; Adenosine triphosphate; Carbon dioxide; CDP-Choline; CDP-ethanolamine; Choline; Cytidine monophosphate; Cytidine triphosphate; DG(24:0/22:0/0:0); Ethanolamine; Hydrogen Ion; O-Phosphoethanolamine; PC(24:0/22:0); PE(24:0/22:0); PE-NMe(24:0/22:0); PE-NMe2(24:0/22:0); Phosphorylcholine; PS(24:0/22:0); Pyrophosphate; S-Adenosylhomocysteine; S-Adenosylmethionine